EMBL GEMs Prevotella enoeca F0113: Arginine and proline metabolism
Organism: Prevotella enoeca F0113
3 reactions and 5 genes.
The model file names no subsystems; reactions are grouped by the subsystem or pathway that their identifiers have in BiGG, VMH, KEGG or MetaCyc, so a group may be only a fragment of its pathway.

reaction | equation | compartment | EC | gene rule | PMID
Aminopeptidase (pro-gly) | H2O + L-Prolinylglycine => Glycine + L-Proline | cytosol | - | WP_024991757.1 or WP_025065831.1 | -
Arginine decarboxylase | L-Arginine + H+ => Agmatine + CO2 | cytosol | 4.1.1.19 | WP_021584222.1 | -
Carbamoyl-phosphate synthase (glutamine-hydrolysing) | 2 ATP + L-Glutamine + H2O + Bicarbonate => 2 ADP + Carbamoyl phosphate + L-Glutamate + 2 H+ + Phosphate | cytosol | 6.3.5.5 | WP_025066112.1 or (WP_025066112.1 and WP_025066113.1) | -

Genes: WP_024991757.1, WP_025065831.1, WP_021584222.1, WP_025066112.1, WP_025066113.1